One subsystem of . (ModelSEED/MicrobiomeNotebooks), a genome-scale metabolic model of Marvinbryantia formatexigens DSM 14469: 4 reactions and 3 genes.
The model file names no subsystems; reactions are grouped by the subsystem or pathway that their identifiers have in BiGG, VMH, KEGG or MetaCyc, so a group may be only a fragment of its pathway.

- H+ + H2CO3 <=> H2O + CO2 in the cytosol. carbonate hydro-lyase (carbon-dioxide-forming) (EC 4.2.1.1), encoded by GEHMID_02630.
- 8 H+ + Nitrite + 6 Reducedferredoxin => 2 H2O + NH3 + 6 Oxidizedferredoxin in the cytosol. Ammonia:ferredoxin oxidoreductase (EC 1.7.7.1), encoded by GEHMID_06375.
- 16 H2O + 16 ATP + N2 + 8 Reducedferredoxin => 16 ADP + 16 Phosphate + 2 NH3 + 6 H+ + 8 Oxidizedferredoxin + H2 in the cytosol. reduced ferredoxin:dinitrogen oxidoreductase (ATP-hydrolysing) (EC 1.18.6.1), encoded by GEHMID_08050.
- 2 H+ + Carbamate => CO2 + NH3 in the cytosol. carbamate hydro-lyase (EC 3.5.1.110, 4.2.1.104), no gene assigned.

Subsystem: Nitrogen metabolism